Model Exported from COBRA Toolbox (emilpaulitz/PCM): MetaCyc:L-lysine biosynthesis VI
Organism: Arabidopsis thaliana
7 reactions and 10 genes.

1. ATP:L-aspartate 4-phosphotransferase, EC 2.7.2.4
   Adenosine 5-triphosphate + Aspartate -> Adenosine 5-diphosphate + Aspartyl-4-phosphate  (chloroplast)
   Genes: Lj1g3v3904250.1 or Lj4g3v2578310.1 or Lj6g3v0292010.1
   Rhea 23776, 23777; KEGG R00480; MetaNetX MNXR96085

2. L-Aspartate-4-semialdehyde:NADP+ oxidoreductase (phosphorylating), EC 1.2.1.11
   NADP+ + Orthophosphate + Aspartate 4-semialdehyde <-> NADPH + H+, proton + Aspartyl-4-phosphate  (chloroplast)
   Genes: Lj4g3v3113380.1 or Lj4g3v3113380.2
   Rhea 24284, 24285; KEGG R02291; MetaNetX MNXR96039

3. LL-2,6-diaminoheptanedioate:2-oxoglutarate aminotransferase, EC 2.6.1.83
   alpha-Ketoglutarate, 2-Oxoglutarate + Diaminopimelate <-> H2O, water + Glutamate + H+, proton + 2,3,4,5-Tetrahydrodipicolinate  (chloroplast)
   Genes: Lj4g3v0412700.1 or Lj6g3v1078410.1
   Rhea 23988, 23989; KEGG R07613; MetaNetX MNXR97144

4. DAP aminotransferase, EC 2.6.1.83
   H2O, water + Glutamate + H+, proton + 2,3,4,5-Tetrahydrodipicolinate -> alpha-Ketoglutarate, 2-Oxoglutarate + Diaminopimelate  (chloroplast)
   Genes: Lj4g3v0412700.1 or Lj6g3v1078410.1
   Rhea 23988, 23989; KEGG R07613; MetaNetX MNXR97144

5. LL-2,6-Diaminoheptanedioate 2-epimerase, EC 5.1.1.7
   Diaminopimelate <-> meso-Diaminopimelate  (chloroplast)
   Rhea 15393, 15394; KEGG R02735; MetaNetX MNXR97143

6. DAP decarboxylase, EC 4.1.1.20
   H+, proton + meso-Diaminopimelate -> CO2, carbon dioxide + Lysine  (chloroplast)
   Genes: Lj1g3v4580610.1 or Lj1g3v4580610.2 or Lj1g3v4580610.3
   Rhea 15101, 15102; KEGG R00451; MetaNetX MNXR190874

7. Tetrahydrodipicolinate synthase, EC 4.3.3.7
   Pyruvate + Aspartate 4-semialdehyde -> H2O, water + H+, proton + (2S,4S)-4-Hydroxy-2,3,4,5-tetrahydrodipicolinate  (chloroplast)
   Rhea 34171, 34172; KEGG R10147; MetaNetX MNXR113514